Pyrimidine metabolism in Fibrobacter succinogenes (strain ATCC 19169 / S85)
Subsystem of Path2Models BMID000000141210, a genome-scale metabolic model of Fibrobacter succinogenes (strain ATCC 19169 / S85). It holds 39 reactions and 35 genes.
The model assigns no subsystems; reactions are grouped by the KEGG pathway of their KEGG reaction, so a group may be only a fragment of its pathway. Arrows are two-way because the pipeline did not curate directions.

- UDP + ADP ⇌ ATP + UMP(2-) in the intracellular. ATP:UMP phosphotransferase (EC 2.7.4.14, 2.7.4.22, 2.7.4.25, 2.7.4.4), encoded by Fisuc_1847 or Fisuc_0750.
- uracil + 5-phosphoribosyl diphosphate ⇌ diphosphate(3-) + UMP(2-) in the intracellular. UMP:diphosphate phospho-alpha-D-ribosyltransferase (EC 2.4.2.9), encoded by Fisuc_0256.
- orotate + 5-phosphoribosyl diphosphate ⇌ diphosphate(3-) + orotidine 5'-phosphate(3-) in the intracellular. Orotidine-5'-phosphate:diphosphate phospho-alpha-D-ribosyl-transferase (EC 2.4.2.10), encoded by Fisuc_0466.
- H(+) + orotidine 5'-phosphate(3-) ⇌ CO(2) + UMP(2-) in the intracellular. orotidine-5'-phosphate carboxy-lyase (UMP-forming) (EC 4.1.1.23), encoded by Fisuc_1649.
- H2O + UMP(2-) ⇌ uridine + phosphate in the intracellular. Uridine 5'-monophosphate phosphohydrolase (EC 3.1.3.1, 3.1.3.2, 3.1.3.25, 3.1.3.31, 3.1.3.5, 3.1.4.16), encoded by Fisuc_0364.
- H(+) + diphosphate(3-) + UMP(2-) ⇌ UTP (3-) + H2O in the intracellular. Uridine triphosphate pyrophosphohydrolase (EC 3.1.3.31, 3.1.4.1, 3.6.1.19, 3.6.1.23, 3.6.1.8, 3.6.1.9), encoded by Fisuc_2570.
- diphosphate(3-) + A 3'-phosphopolynucleotide ⇌ UTP (3-) + A 3'-phosphopolynucleotide in the intracellular. UTP:RNA uridylyltransferase (EC 2.7.7.48, 2.7.7.52, 2.7.7.6), encoded by Fisuc_1270 or Fisuc_1271 or Fisuc_1397.
- UDP + A 3'-phosphopolynucleotide ⇌ A 3'-phosphopolynucleotide + phosphate in the intracellular. polyribonucleotide:phosphate uridylyltransferase (EC 2.7.7.8), encoded by Fisuc_2388.
- A 3'-phosphopolynucleotide + CTP(3-) ⇌ diphosphate(3-) + A 3'-phosphopolynucleotide in the intracellular. CTP:RNA cytidylyltransferase (DNA-directed) (EC 2.7.7.48, 2.7.7.6), encoded by Fisuc_1270 or Fisuc_1271 or Fisuc_1397.
- CDP + A 3'-phosphopolynucleotide ⇌ A 3'-phosphopolynucleotide + phosphate in the intracellular. polyribonucleotide:phosphate cytidylyltransferase (EC 2.7.7.8), encoded by Fisuc_2388.
- diphosphate(3-) + DNA ⇌ dCTP(3-) + DNA in the intracellular. Deoxycytidine triphosphate:DNA deoxynucleotidyltransferase (DNA-directed) (EC 2.7.7.7), encoded by Fisuc_0247 or Fisuc_0286 or Fisuc_0686 or Fisuc_0785 or Fisuc_1334 or Fisuc_1919 or Fisuc_1942 or Fisuc_1984.
- thioredoxin + CTP(3-) ⇌ thioredoxin disulfide + H2O + dCTP(3-) in the intracellular. 2'-Deoxyuridine 5'-triphosphate:oxydized-thioredoxin 2'-oxidoreductase (EC 1.17.4.2), encoded by Fisuc_2160.
- H(+) + ATP + dCDP ⇌ dCTP(3-) + ADP in the intracellular. ATP:dCDP phosphotransferase (EC 2.7.4.6), encoded by Fisuc_2491.
- H(+) + thioredoxin disulfide + NADPH ⇌ thioredoxin + NADP(+) in the intracellular. NADPH:oxidized-thioredoxin oxidoreductase (EC 1.6.4.5, 1.8.1.9), encoded by Fisuc_0240.
- thioredoxin disulfide + H2O + dUTP(3-) ⇌ UTP (3-) + thioredoxin in the intracellular. 2'-Deoxyuridine 5'-triphosphate:oxydized-thioredoxin 2'-oxidoreductase (EC 1.17.4.2), encoded by Fisuc_2160.
- H(+) + UDP + ATP ⇌ UTP (3-) + ADP in the intracellular. ATP:UDP phosphotransferase (EC 2.7.4.6), encoded by Fisuc_2491.
- 2 H(+) + CTP(3-) + ADP + phosphate ⇌ UTP (3-) + NH4(+) + ATP in the intracellular. UTP:ammonia ligase (ADP-forming) (EC 6.3.4.2), encoded by Fisuc_1822.
- H(+) + H2O + dCMP(2-) ⇌ NH4(+) + dUMP in the intracellular. dCMP aminohydrolase (EC 3.5.4.12, 3.5.4.14), encoded by Fisuc_3037.
- H2O + dUTP(3-) ⇌ H(+) + diphosphate(3-) + dUMP in the intracellular. dUTP nucleotidohydrolase (EC 3.6.1.19, 3.6.1.23), encoded by Fisuc_0007 or Fisuc_2570.
- dUDP + ADP ⇌ dUMP + ATP in the intracellular. ATP:dUMP phosphotransferase (EC 2.7.4.14, 2.7.4.22, 2.7.4.25, 2.7.4.4, 2.7.4.9, 2.7.4.-), encoded by Fisuc_1462.
- (6R)-5,10-methylenetetrahydrofolate + dUMP ⇌ dTMP + dihydrofolate(2-) in the intracellular. 5,10-Methylenetetrahydrofolate:dUMP C-methyltransferase (EC 2.1.1.45), encoded by Fisuc_2511.
- dTDP + ADP ⇌ dTMP + ATP in the intracellular. ATP:dTMP phosphotransferase (EC 2.7.4.12, 2.7.4.9), encoded by Fisuc_1462.
- H2O + dTMP ⇌ thymidine + phosphate in the intracellular. Thymidylate 5'-phosphohydrolase (EC 3.1.3.35, 3.1.3.5), encoded by Fisuc_0364.
- diphosphate(3-) + DNA ⇌ dTTP(3-) + DNA in the intracellular. deoxythymidine triphosphate:DNA deoxynucleotidyltransferase (DNA-directed) (EC 2.7.7.7), encoded by Fisuc_0247 or Fisuc_0286 or Fisuc_0686 or Fisuc_0785 or Fisuc_1334 or Fisuc_1919 or Fisuc_1942 or Fisuc_1984.
- H(+) + dTDP + ATP ⇌ dTTP(3-) + ADP in the intracellular. ATP:dTDP phosphotransferase (EC 2.7.4.6), encoded by Fisuc_2491.
- 2 H(+) + CTP(3-) + ADP + L-glutamate + phosphate ⇌ UTP (3-) + H2O + ATP + L-glutamine zwitterion in the intracellular. UTP:L-glutamine amido-ligase (ADP-forming) (EC 6.3.4.2), encoded by Fisuc_1822.
- H2O + 2 ATP + L-glutamine zwitterion + bicarbonate ⇌ 2 H(+) + carbamoyl phosphate(2-) + 2 ADP + L-glutamate + phosphate in the intracellular. hydrogen-carbonate:L-glutamine amido-ligase (ADP-forming, carbamate-phosphorylating) (EC 6.3.5.5), encoded by Fisuc_0835 or Fisuc_2651 or Fisuc_2937 or Fisuc_2938.
- H(+) + N-carbamoyl-L-aspartate(2-) + phosphate ⇌ carbamoyl phosphate(2-) + L-aspartate(1-) in the intracellular. carbamoyl-phosphate:L-aspartate carbamoyltransferase (EC 2.1.3.2), encoded by Fisuc_0255.
- orotate + succinate(2-) ⇌ (S)-dihydroorotate + fumarate(2-) in the intracellular. (S)-dihydroorotate:fumarate oxidoreductase (EC 1.3.98.1), encoded by Fisuc_0105.
- H2O + (S)-dihydroorotate ⇌ H(+) + N-carbamoyl-L-aspartate(2-) in the intracellular. (S)-dihydroorotate amidohydrolase (EC 3.5.2.3), encoded by Fisuc_0254 or Fisuc_1150.
- orotate + a quinol ⇌ a quinone + (S)-dihydroorotate in the intracellular. (S)-dihydroorotate:quinone oxidoreductase (EC 1.3.5.2), encoded by Fisuc_0105.
- H(+) + NADH(2-) + orotate ⇌ (S)-dihydroorotate + NAD(+) in the intracellular. (S)-dihydroorotate:NAD+ oxidoreductase (EC 1.3.1.14, 1.3.3.2, 1.3.99.11), encoded by Fisuc_0105.
- H(+) + CDP + ATP ⇌ CTP(3-) + ADP in the intracellular. ATP:CDP phosphotransferase (EC 2.7.4.3, 2.7.4.6), encoded by Fisuc_2491.
- CDP + ADP ⇌ ATP + CMP in the intracellular. ATP:CMP phosphotransferase (EC 2.7.4.14, 2.7.4.25, 2.7.4.3), encoded by Fisuc_0750.
- H2O + CMP ⇌ cytidine + phosphate in the intracellular. Cytidine-5'-monophosphate phosphohydrolase (EC 3.1.3.1, 3.1.3.2, 3.1.3.5), encoded by Fisuc_0364.
- dCDP + ADP ⇌ dCMP(2-) + ATP in the intracellular. ATP:dCMP phosphotransferase (EC 2.7.4.14, 2.7.4.25, 2.7.4.-), encoded by Fisuc_0750.
- H2O + dCMP(2-) ⇌ 2'-deoxycytidine + phosphate in the intracellular. 2'-Deoxycytidine 5'-monophosphate phosphohydrolase (EC 3.1.3.-, 3.1.3.5), encoded by Fisuc_0364.
- H2O + dCDP ⇌ H(+) + dCMP(2-) + phosphate in the intracellular. dCDP nucleotidohydrolase (EC 3.6.1.12, 3.6.1.15, 3.6.1.19, 3.6.1.6, 3.6.1.9), encoded by Fisuc_0750.
- H(+) + ATP + dUDP ⇌ dUTP(3-) + ADP in the intracellular. ATP:dUDP phosphotransferase (EC 2.7.4.6), encoded by Fisuc_2491.